lane122s000601_bin.5.o (franciscozorrilla/soil_auxo): Folate Metabolism
Organism: an organism or community that the file does not name
7 reactions and 8 genes.
The model file names no subsystems; reactions are grouped by the subsystem or pathway that their identifiers have in BiGG, VMH, KEGG or MetaCyc, so a group may be only a fragment of its pathway.

- 2-Amino-4-hydroxy-6-(erythro-1,2,3-trihydroxypropyl)dihydropteridine triphosphate + 3 H2O -> Dihydroneopterin + 2 H+ + 3 Phosphate in the cytosol. Alkaline phosphatase  Dihydroneopterin (EC 3.1.3.1), encoded by k141_495485_flag_0_multi_8_0854_len_17057_10. KEGG R04620; MetaNetX MNXR139295.
- Glycine + NAD+ + 5,6,7,8-Tetrahydrofolate -> CO2 + 5,10-Methylenetetrahydrofolate + NADH + Ammonium in the cytosol. Glycine Cleavage System (EC 1.4.4.2, 1.8.1.4, 2.1.2.10), encoded by k141_617111_flag_0_multi_7_7866_len_17288_1 and k141_635868_flag_0_multi_7_0000_len_7781_1 and k141_635868_flag_0_multi_7_0000_len_7781_2 and k141_95725_flag_0_multi_8_9718_len_34468_1. Rhea 27758, 27759; KEGG R01221; MetaNetX MNXR100330.
- 5,10-Methylenetetrahydrofolate + NADP+ <-> 5,10-Methenyltetrahydrofolate + NADPH in the cytosol. Methylenetetrahydrofolate dehydrogenase (NADP) (EC 1.5.1.5), encoded by k141_360173_flag_1_multi_6_9880_len_18067_8. Rhea 22812, 22813; KEGG R01220; MetaNetX MNXR101749.
- H2O + 5,10-Methenyltetrahydrofolate <-> 10-Formyltetrahydrofolate + H+ in the cytosol. Methenyltetrahydrofolate cyclohydrolase (EC 1.5.1.15, 3.5.4.9), encoded by k141_360173_flag_1_multi_6_9880_len_18067_8. Rhea 23700, 23701; KEGG R01655; MetaNetX MNXR101748.
- H2O + 5,10-Methenyltetrahydrofolate -> 5-Formyltetrahydrofolate + H+ in the cytosol. Tetrahydrofolate aminomethyltransferase (EC 2.1.2.10), encoded by k141_266956_flag_0_multi_6_9968_len_22888_12. Rhea 34767, 34768; KEGG R02300; MetaNetX MNXR99614.
- 5-Formyltetrahydrofolate + H+ -> H2O + 5,10-Methenyltetrahydrofolate in the cytosol. Aminomethyltransferase (EC 2.1.2.10), encoded by k141_536761_flag_1_multi_10_0000_len_13927_4. Rhea 34767, 34768; KEGG R02300; MetaNetX MNXR99614.
- 5-Formyltetrahydrofolate + ATP -> ADP + 5,10-Methenyltetrahydrofolate + Phosphate in the cytosol. 5 formethyltetrahydrofolate cyclo ligase (EC 6.3.3.2), encoded by k141_536761_flag_1_multi_10_0000_len_13927_4. Rhea 10488, 10489; KEGG R02301; MetaNetX MNXR99668.

Genes: k141_495485_flag_0_multi_8_0854_len_17057_10, k141_536761_flag_1_multi_10_0000_len_13927_4, k141_617111_flag_0_multi_7_7866_len_17288_1, k141_635868_flag_0_multi_7_0000_len_7781_1, k141_635868_flag_0_multi_7_0000_len_7781_2, k141_95725_flag_0_multi_8_9718_len_34468_1, k141_360173_flag_1_multi_6_9880_len_18067_8, k141_266956_flag_0_multi_6_9968_len_22888_12